# Degradation of aromatic compounds - Cryptococcus decagattii
KEGG pathway cdec01220
Organism: Cryptococcus decagattii (Eukaryotes > Fungi > Basidiomycetes > Tremellomycetes)
Genes are placed on KEGG's reference pathway by orthology. The organism may not use every step.
Class: Pathway map

[Reactions]
  Phenol => 4-Hydroxybenzoate. 4-Hydroxybenzoate <=> Phenol + CO2 (R01238, EC 4.1.1.61). Catalysed by flavin prenyltransferase: IAS62_002632 (89989405).
  epsilon-Caprolactone => 6-Hydroxyhexanoic acid. epsilon-Caprolactone + H2O <=> 6-Hydroxyhexanoic acid (R03751, EC 3.1.1.17). Catalysed by gluconolactonase: IAS62_005267 (89992037).
  6-Hydroxyhexanoic acid => Adipate semialdehyde. 6-Hydroxyhexanoic acid + NADP+ <=> Adipate semialdehyde + NADPH + H+ (R05231, EC 1.1.1.2). Catalysed by alcohol dehydrogenase (NADP+): IAS62_001015 (89987790), IAS62_005020 (89991791).
  2,4-Dichlorophenoxyacetate => 2,4-Dichlorophenol. 2,4-Dichlorophenoxyacetate + 2-Oxoglutarate + Oxygen <=> 2,4-Dichlorophenol + Glyoxylate + Succinate + CO2 (R05419, EC 1.14.11.-). Catalysed by 2,4-dichlorophenoxyacetate dioxygenase: IAS62_006076 (89992845).
  4-Chlorophenoxyacetate => 4-Chlorophenol. 4-Chlorophenoxyacetate + 2-Oxoglutarate + Oxygen <=> 4-Chlorophenol + Glyoxylate + Succinate + CO2 (R05493, EC 1.14.11.-). Catalysed by 2,4-dichlorophenoxyacetate dioxygenase: IAS62_006076.
  1-Hydroxymethylnaphthalene => 1-Naphthaldehyde. 1-Hydroxymethylnaphthalene + NAD+ <=> 1-Naphthaldehyde + NADH + H+ (R06917, EC 1.1.1.1). Catalysed by S-(hydroxymethyl)glutathione dehydrogenase / alcohol dehydrogenase: IAS62_005830 (89992599); alcohol dehydrogenase, propanol-preferring: IAS62_002615 (89989388), IAS62_004664 (89991436).
  (2-Naphthyl)methanol => 2-Naphthaldehyde. (2-Naphthyl)methanol + NAD+ <=> 2-Naphthaldehyde + NADH + H+ (R06927, EC 1.1.1.1). Catalysed by S-(hydroxymethyl)glutathione dehydrogenase / alcohol dehydrogenase: IAS62_005830; alcohol dehydrogenase, propanol-preferring: IAS62_002615, IAS62_004664.
